Cardiolipin Biosynthesis CL(22:5(7Z,10Z,13Z,16Z,19Z)/22:5(7Z,10Z,13Z,16Z,19Z)/18:1(9Z)/18:2(9Z,12Z)) (SMP0342235)

Organism: Mus musculus
Category: Metabolite Pathway / Metabolic

Description
Cardiolipin (CL) is an important component of the inner mitochondrial membrane where it constitutes about 20% of the total lipid composition. It is essential for the optimal function of numerous enzymes that are involved in mitochondrial energy metabolism (Wikipedia). Cardiolipin biosynthesis occurs mainly in the mitochondria, but there also exists an alternative synthesis route for CDP-diacylglycerol that takes place in the endoplasmic reticulum. This second route may supplement this pathway. All membrane-localized enzymes are coloured dark green in the image. First, dihydroxyacetone phosphate (or glycerone phosphate) from glycolysis is used by the cytosolic enzyme glycerol-3-phosphate dehydrogenase [NAD(+)] to synthesize sn-glycerol 3-phosphate. Second, the mitochondrial outer membrane enzyme glycerol-3-phosphate acyltransferase esterifies an acyl-group to the sn-1 position of sn-glycerol 3-phosphate to form 1-acyl-sn-glycerol 3-phosphate (lysophosphatidic acid or LPA). Third, the enzyme 1-acyl-sn-glycerol-3-phosphate acyltransferase converts LPA into phosphatidic acid (PA or 1,2-diacyl-sn-glycerol 3-phosphate) by esterifying an acyl-group to the sn-2 position of the glycerol backbone. PA is then transferred to the inner mitochondrial membrane to continue cardiolipin synthesis. Fourth, magnesium-dependent phosphatidate cytidylyltransferase catalyzes the conversion of PA into CDP-diacylglycerol. Fifth, CDP-diacylglycerol--glycerol-3-phosphate 3-phosphatidyltransferase synthesizes phosphatidylglycerophosphate (PGP). Sixth, phosphatidylglycerophosphatase and protein-tyrosine phosphatase dephosphorylates PGP to form phosphatidylglycerol (PG). Last, cardiolipin synthase catalyzes the synthesis of cardiolipin by transferring a phosphatidyl group from a second CDP-diacylglycerol to PG. It requires a divalent metal cation cofactor.

References
PMID 3027100, PMID 3755721, PMID 3015943, PMID 1721057, PMID 16682971, PMID 16141072